AGORA2 Enterococcus faecium E980: Miscellaneous
Organism: Enterococcus faecium E980
11 reactions and 19 genes.

reaction | equation | compartment | EC | gene rule | PMID
Amide hydrolase | Amide + Water <-> R total + Ammonium | cytosol | - | EFME980_RS14190 or (EFME980_RS06150 or WP_002287105.1) | -
D-Glyceraldehyde 3-phosphate phosphatase | L-arginine + Glyceraldehyde 3-phosphate <-> proton + L-N2-(2-Carboxyethyl)arginine + hydrogenphosphate | cytosol | - | EFME980_RS14100 or WP_002292791.1 or EFME980_RS04755 or WP_002290334.1 | -
Carboxylic Acid Dissociation | Carbon dioxide + Water <-> proton + Bicarbonate | cytosol | 4.2.1.1 | WP_002313780.1 | -
alcohol:NAD+ oxidoreductase | 2-Hydroxymethylnaphthalene + Nicotinamide adenine dinucleotide <-> 2-Naphthaldehyde + proton + Nicotinamide adenine dinucleotide - reduced | cytosol | - | E6A31_RS02965 or EFME980_RS09850 or WP_002292500.1 or EFME980_RS16675 or WP_002293412.1 | -
alcohol:NAD+ oxidoreductase | 1-Hydroxymethylnaphthalene + Nicotinamide adenine dinucleotide <-> 1-Naphthaldehyde + proton + Nicotinamide adenine dinucleotide - reduced | cytosol | - | WP_002293412.1 or EFME980_RS09850 or EFME980_RS16675 or WP_002292500.1 or E6A31_RS02965 | -
primary_alcohol:NAD+ oxidoreductase | Primary alcohol + Nicotinamide adenine dinucleotide <-> Aldehyde + proton + Nicotinamide adenine dinucleotide - reduced | cytosol | - | WP_002292500.1 or EFME980_RS16675 or EFME980_RS09850 or WP_002293412.1 or E6A31_RS02965 | -
[Acetyl-CoA carboxylase] phosphate phosphohydrolase | [Acetyl-CoA carboxylase] phosphate + Water <-> [Acetyl-CoA carboxylase] + proton + hydrogenphosphate | cytosol | - | WP_002290531.1 | -
Peroxidase (Multiple Substrates) | Hydrogen peroxide + methanol -> formaldehyde + 2 Water | cytosol | 1.11.1.21, 1.11.1.6, 1.11.1.7 | EFME980_RS08970 or EFME980_RS12185 | -
Secondary_alcohol:NAD+ oxidoreductase | Secondary alcohol + Nicotinamide adenine dinucleotide <-> proton + Ketone + Nicotinamide adenine dinucleotide - reduced | cytosol | - | WP_002293412.1 or EFME980_RS09850 or WP_002292500.1 or EFME980_RS16675 or E6A31_RS02965 | -
CTP:D-Tagatose 6-Phosphate 1-Phosphotransferase | D-tagatofuranose 6-phosphate(2-) + CTP <-> D-tagatofuranose 1,6-bisphosphate(4-) + CDP + proton | cytosol | - | EFME980_RS16565 or EFME980_RS16305 or EFME980_RS17340 | -
ITP:D-Tagatose 6-Phosphate 1-Phosphotransferase | D-tagatofuranose 6-phosphate(2-) + ITP(3-) <-> D-tagatofuranose 1,6-bisphosphate(4-) + proton + IDP(3-) | cytosol | - | EFME980_RS16565 or EFME980_RS16305 or EFME980_RS17340 | -